One subsystem of AGORA2 Enterococcus sp GMD2E, a genome-scale metabolic model of Enterococcus sp GMD2E, version 2.01: 4 reactions and 4 genes.

reaction | equation | compartment | EC | gene rule | PMID
Dimethylallyltranstransferase | Dimethylallyl diphosphate + Isopentenyl diphosphate => Geranyl diphosphate + Diphosphate | cytosol | 2.5.1.1 | unknown genes and GMD2E_RS17730 | -
Geranyltranstransferase | Geranyl diphosphate + Isopentenyl diphosphate => Farnesyl diphosphate + Diphosphate | cytosol | 2.5.1.10 | unknown gene and GMD2E_RS17730 and unknown genes | -
Farnesyltranstransferase | Farnesyl diphosphate + Isopentenyl diphosphate => 2-trans,6-trans,10-trans-geranylgeranyl diphosphate(3-) + Diphosphate | cytosol | 2.5.1.29 | GMD2E_RS21315 or GMD2E_RS21310 | -
Farnesyltranstransferase (Trans, Trans, Cis-Geranylgeranyl Diphosphate-Generating) | Farnesyl diphosphate + Isopentenyl diphosphate => Diphosphate + trans,trans,cis-Geranylgeranyl diphosphate | cytosol | 2.5.1.- | GMD2E_RS19940 | -

Genes: GMD2E_RS17730, GMD2E_RS21315, GMD2E_RS21310, GMD2E_RS19940

Subsystem: Cholesterol metabolism